One subsystem of bin_169 (David-Lee86/min-com-choc), a genome-scale metabolic model of an organism or community that the file does not name: 3 reactions and 3 genes.

1. L-Glutamate:NADP+ oxidoreductase (deaminating)
   ammonia + 2-oxoglutarate + NADPH + 2 H+ => L-glutamate + NADP+ + H2O  (cytosol)

2. L-Glutamate:ammonia ligase (ADP-forming)
   ammonium + L-glutamate + ATP => H+ + L-glutamine + ADP + phosphate  (cytosol)
   Genes: (bin_169_contig58_81780_83195_-) or (bin_169_contig6_14891_16546_-)

3. L-Glutamine amidohydrolase
   L-glutamine + H2O => L-glutamate + ammonia + H+  (cytosol)
   Genes: bin_169_contig51_16754_17767_-

Subsystem: ammonia assimilation cycle III